agita_genomic (mishakula-group/Dechloromonas_agitata_GSM): 10-cis-heptadecenoyl-CoA degradation (yeast)
Organism: an organism or community that the file does not name
28 reactions and 3 genes.

1. 3-cis-Dodecenoyl-CoA delta3-cis-delta2-trans-isomerase, EC 5.3.3.8
   (3Z)-Dodecenoyl-CoA <=> H+-c0 + (2E)-Dodecenoyl-CoA-c0  (cytosol)
   Genes: NZ_KI912532_1_2270378_2272243

2. rxn03796, EC 2.3.1.16
   CoA-c0 + Benzoyl acetyl-CoA <=> H+-c0 + Acetyl-CoA-c0 + Benzoyl-CoA-c0  (cytosol)
   Genes: NZ_KI912532_1_2268105_2269373

3. acetyl-CoA:propanoyl-CoA 2-C-acetyltransferase, EC 2.3.1.16
   Acetyl-CoA-c0 + Propionyl-CoA-c0 <=> CoA-c0 + 2-Methylacetoacetyl-CoA-c0  (cytosol)
   Genes: NZ_KI912532_1_2268105_2269373

4. Succinyl-CoA:acetyl-CoA C-acyltransferase, EC 2.3.1.16
   CoA-c0 + 3-Oxoadipyl-CoA-c0 => Acetyl-CoA-c0 + Succinyl-CoA-c0  (cytosol)
   Genes: NZ_KI912532_1_2268105_2269373

5. butanoyl-CoA:acetyl-CoA C-butanoyltransferase, EC 2.3.1.16
   Acetyl-CoA-c0 + Butyryl-CoA-c0 <=> CoA-c0 + 3-Oxohexanoyl-CoA-c0  (cytosol)
   Genes: NZ_KI912532_1_2268105_2269373

6. Octanoyl-CoA:acetyl-CoA C-acyltransferase, EC 2.3.1.16
   Acetyl-CoA-c0 + Octanoyl-CoA-c0 <=> CoA-c0 + 3-Oxodecanoyl-CoA-c0  (cytosol)
   Genes: NZ_KI912532_1_2268105_2269373

7. myristoyl-CoA:acetylCoA C-myristoyltransferase, EC 2.3.1.16
   Acetyl-CoA-c0 + Myristoyl-CoA-c0 <=> CoA-c0 + 3-Oxopalmitoyl-CoA-c0  (cytosol)
   Genes: NZ_KI912532_1_2268105_2269373

8. Decanoyl-CoA:acetyl-CoA C-acyltransferase, EC 2.3.1.16
   Acetyl-CoA-c0 + Decanoyl-CoA-c0 <=> CoA-c0 + 3-Oxododecanoyl-CoA-c0  (cytosol)
   Genes: NZ_KI912532_1_2268105_2269373

9. Hexanoyl-CoA:acetyl-CoA C-acyltransferase, EC 2.3.1.16
   Acetyl-CoA-c0 + Hexanoyl-CoA <=> CoA-c0 + 3-Oxooctanoyl-CoA-c0  (cytosol)
   Genes: NZ_KI912532_1_2268105_2269373

10. Acyl-CoA:acetyl-CoA C-acyltransferase, EC 2.3.1.16
   Acetyl-CoA-c0 + Acyl-CoA-c0 <=> CoA-c0 + 3-Oxoacyl-CoA-c0  (cytosol)
   Genes: NZ_KI912532_1_2268105_2269373

11. Lauroyl-CoA:acetyl-CoA C-acyltransferase, EC 2.3.1.16
   Acetyl-CoA-c0 + Lauroyl-CoA-c0 <=> CoA-c0 + 3-Oxotetradecanoyl-CoA-c0  (cytosol)
   Genes: NZ_KI912532_1_2268105_2269373

12. rxn07681, EC 2.3.1.16
   Acetyl-CoA-c0 + OPC6-CoA <=> CoA-c0 + 3-Oxo-OPC8-CoA  (cytosol)
   Genes: NZ_KI912532_1_2268105_2269373

13. rxn07685, EC 2.3.1.16
   Acetyl-CoA-c0 + OPC4-CoA <=> CoA-c0 + 3-Oxo-OPC6-CoA  (cytosol)
   Genes: NZ_KI912532_1_2268105_2269373

14. rxn07689, EC 2.3.1.16
   Acetyl-CoA-c0 + (+)-7-Isojasmonic acid CoA <=> CoA-c0 + 3-Oxo-OPC4-CoA  (cytosol)
   Genes: NZ_KI912532_1_2268105_2269373

15. rxn07727, EC 2.3.1.16
   Acetyl-CoA-c0 + (4Z,7Z,10Z,13Z,16Z,19Z)-Docosahexaenoyl-CoA <=> CoA-c0 + (6Z,9Z,12Z,15Z,18Z,21Z)-3-Oxotetracosahexa-6,9,12,15,18,21-enoyl-CoA  (cytosol)
   Genes: NZ_KI912532_1_2268105_2269373

16. rxn07743, EC 2.3.1.16
   Acetyl-CoA-c0 + (4Z,7Z,10Z,13Z,16Z)-Docosapentaenoyl-CoA <=> CoA-c0 + (6Z,9Z,12Z,15Z,18Z)-3-Oxotetracosapenta-6,9,12,15,18-enoyl-CoA  (cytosol)
   Genes: NZ_KI912532_1_2268105_2269373

17. 7-methyl-3-oxo-6-octenoyl-CoA:acetyl-CoA C-acyltransferase, EC 2.3.1.16
   CoA-c0 + 7-Methyl-3-oxo-6-octenoyl-CoA <=> Acetyl-CoA-c0 + 5-Methylhex-4-enoyl-CoA  (cytosol)
   Genes: NZ_KI912532_1_2268105_2269373

18. 3-methylcrotonyl-CoA:acetyl-CoA C-acyltransferase, EC 2.3.1.16
   CoA-c0 + 5-Methyl-3-oxo-4-hexenoyl-CoA <=> H+-c0 + Acetyl-CoA-c0 + Dimethylacryloyl-CoA-c0  (cytosol)
   Genes: NZ_KI912532_1_2268105_2269373

19. acyl-CoA oxidase (octadecanoyl-CoA), peroxisomal, EC 1.3.3.6
   H+-c0 + O2-c0 + strcoa-c0 => H2O2-c0 + (2E)-Octadecenoyl-CoA-c0  (cytosol)
   Genes: NZ_KI912532_1_343137_344297

20. 3-ketoacyl-CoA thiolase, EC 2.3.1.16
   CoA-c0 + 3-Oxostearoyl-CoA-c0 => H+-c0 + Acetyl-CoA-c0 + Palmitoyl-CoA-c0  (cytosol)
   Genes: NZ_KI912532_1_2268105_2269373

21. acyl-CoA oxidase (hexadecanoyl-CoA), peroxisomal, EC 1.3.3.6
   O2-c0 + Palmitoyl-CoA-c0 => H2O2-c0 + (2E)-Hexadecenoyl-CoA-c0  (cytosol)
   Genes: NZ_KI912532_1_343137_344297

22. cis,cis-3,6-Dodecadienoyl-CoA delta3-cis-delta2-trans-isomerase, EC 5.3.3.8
   cis,cis-3,6-Dodecadienoyl-CoA <=> trans,cis-Lauro-2,6-dienoyl-CoA  (cytosol)
   Genes: NZ_KI912532_1_2270378_2272243

23. hexadecenoyl-coa cis-trans isomerization, EC 5.3.3.8
   Hexadecenoyl-CoA => H+-c0 + (2E)-Hexadecenoyl-CoA-c0  (cytosol)
   Genes: NZ_KI912532_1_2270378_2272243

24. Octadecenoyl-coa cis-trans isomerization, EC 5.3.3.8
   Octadecenoyl-CoA => (2E)-Octadecenoyl-CoA-c0  (cytosol)
   Genes: NZ_KI912532_1_2270378_2272243

25. tetradecenoyl-coa cis-trans isomerization, EC 5.3.3.8
   Tetradecenoyl-CoA => H+-c0 + (2E)-Tetradecenoyl-CoA-c0  (cytosol)
   Genes: NZ_KI912532_1_2270378_2272243

26. acyl-CoA oxidase, EC 1.3.3.6
   O2-c0 + Myristoyl-CoA-c0 => H2O2-c0 + (2E)-Tetradecenoyl-CoA-c0  (cytosol)
   Genes: NZ_KI912532_1_343137_344297

27. acyl-CoA oxidase (dodecanoyl-CoA), peroxisomal, EC 1.3.3.6
   O2-c0 + Lauroyl-CoA-c0 => H2O2-c0 + (2E)-Dodecenoyl-CoA-c0  (cytosol)
   Genes: NZ_KI912532_1_343137_344297

28. acyl-CoA oxidase (decanoyl-CoA), peroxisomal, EC 1.3.3.6
   O2-c0 + Decanoyl-CoA-c0 => H2O2-c0 + (2E)-Decenoyl-CoA-c0  (cytosol)
   Genes: NZ_KI912532_1_343137_344297

Genes: NZ_KI912532_1_2268105_2269373, NZ_KI912532_1_2270378_2272243, NZ_KI912532_1_343137_344297